Path2Models BMID000000141579: Isoquinoline alkaloid biosynthesis
Organism: Pseudomonas entomophila (strain L48)
5 reactions and 9 genes.
The model assigns no subsystems; reactions are grouped by the KEGG pathway of their KEGG reaction, so a group may be only a fragment of its pathway. Arrows are two-way because the pipeline did not curate directions.

1. 3,4-Dihydroxy-L-phenylalanine carboxy-lyase, EC 4.1.1.25, 4.1.1.28
   H(+) + L-dopa zwitterion ⇌ CO(2) + dopamine  (intracellular)
   Genes: PSEEN_RS11015 or MetaCyc_GJB8_2246_MONOMER

2. L-tyrosine carboxy-lyase (tyramine-forming), EC 4.1.1.25, 4.1.1.28
   H(+) + L-tyrosine zwitterion ⇌ CO(2) + tyramine  (intracellular)
   Genes: PSEEN_RS11015

3. 4-(2-Aminoethyl)-1,2-benzenediol:oxygen oxidoreductase(deaminating)(flavin-containing), EC 1.4.3.21, 1.4.3.4, 1.4.3.6, 1.4.9.2
   H2O + dopamine + dioxygen ⇌ 3,4-dihydroxyphenylacetaldehyde + NH4(+) + hydrogen peroxide  (intracellular)
   Genes: PSEEN_RS23320 or MetaCyc_GJB8_2008_MONOMER

4. L-Tyrosine:oxygen oxidoreductase (deaminating), EC 1.4.3.2
   H(+) + H2O + dioxygen + L-tyrosine zwitterion ⇌ H(+) + NH4(+) + 3-(4-hydroxyphenyl)pyruvate + hydrogen peroxide  (intracellular)
   Genes: hisC or PSEEN_RS07605 or PSEEN_RS12380 or PSEEN_RS17980 or PSEEN_RS18255

5. L-tyrosine:2-oxoglutarate aminotransferase, EC 2.6.1.1, 2.6.1.5, 2.6.1.57, 2.6.1.9
   2-oxoglutarate + L-tyrosine zwitterion ⇌ 3-(4-hydroxyphenyl)pyruvate + L-glutamate  (intracellular)
   Genes: PSEEN_RS18255 or hisC or PSEEN_RS07605 or PSEEN_RS12380 or PSEEN_RS17980